Pathway: Degradation of aromatic compounds - Rickettsia philipii
KEGG pathway rph01220
Organism: Rickettsia philipii (Prokaryotes > Bacteria > Alphaproteobacteria > Rickettsia)
Derived from the reference map by orthology, which does not show that the pathway is active here.
Class: Pathway map

Reactions
* Phenol => 4-Hydroxybenzoate. 4-Hydroxybenzoate <=> Phenol + CO2 (R01238, EC 4.1.1.61). Catalysed by flavin prenyltransferase: RSA_04435.
